544581.4 (emmamglass/ProbioticsAndWomensHealth): Drug metabolism - cytochrome P450
Organism: Actinomyces johnsonii
4 reactions and 3 genes.
The model file names no subsystems; reactions are grouped by the subsystem or pathway that their identifiers have in BiGG, VMH, KEGG or MetaCyc, so a group may be only a fragment of its pathway.
Identifiers like lpt:zj316_0295 are KEGG genes, often of other species, which seem to stand in for this genome's matching genes.

1. 2-phenyl-1,3-propanediol monocarbamate:NAD+ oxidoreductase, EC 1.1.1.1
   2-Phenyl-1,3-propanediol monocarbamate + NAD ⇌ 3-Carbamoyl-2-phenylpropionaldehyde + NADH + H+  (cytosol)
   Genes: lpt:zj316_0295 or blo:BL1090

2. 4-hydroxy-5-phenyltetrahydro-1,3-oxazin-2-one:NAD+ oxidoreductase, EC 1.1.1.1
   4-Hydroxy-5-phenyltetrahydro-1,3-oxazin-2-one + NAD → 5-Phenyl-1,3-oxazinane-2,4-dione + NADH + H+  (cytosol)
   Genes: lpt:zj316_0295 or blo:BL1090

3. alcophosphamide:NAD+ oxidoreductase, EC 1.1.1.1
   Aldophosphamide + NADH + H+ ⇌ Alcophosphamide + NAD  (cytosol)
   Genes: lpt:zj316_0295 or blo:BL1090

4. 4-Glutathionyl Cyclophosphamide Hydrolase, EC 2.5.1.18
   GSH + Aldophosphamide ⇌ 4-Glutathionyl cyclophosphamide + H2O  (cytosol)
   Genes: rsy:RSUY_14130

Genes: lpt:zj316_0295, blo:BL1090, rsy:RSUY_14130